Ubiquinone and other terpenoid-quinone biosynthesis in an organism or community that the file does not name
Subsystem of 515619.6.PATRIC.KEGGprot.bhi (csbl/cdifficile_diet_interactions), a genome-scale metabolic model of an organism or community that the file does not name. It holds 9 reactions and 11 genes.
The model file names no subsystems; reactions are grouped by the subsystem or pathway that their identifiers have in BiGG, VMH, KEGG or MetaCyc, so a group may be only a fragment of its pathway.
Gene identifiers with a prefix, such as pta:HPL003_03345, appear to be sequence matches in KEGG and can belong to other species.

reaction | equation | compartment | EC | gene rule | PMID
rxn11156_c: Nadh:Menaquinone Oxidoreductase | mql7 + NADH + H+ <=> Menaquinol + NAD | cytosol | 1.6.5.2 | pta:HPL003_03345 or mzh:Mzhil_1248 or vga:BSQ33_18820 or mhi:Mhar_2273 | -
rxn37937_c: Tyrosine Transaminase | L-Tyrosine + 2-Oxoglutarate <=> p-hydroxyphenylpyruvate + L-Glutamate | cytosol | 2.6.1.1, 2.6.1.5, 2.6.1.57 | ere:EUBREC_0560 or ere:EUBREC_1390 or mdv:C5Q96_00430 | -
rxn17648_c: Sephchc Synthase | Isochorismate + 2-Oxoglutarate + H+ => 2-Succinyl-5-enolpyruvyl-6-hydroxy-3-cyclohexene-1-carboxylate + CO2 | cytosol | 2.2.1.9 | tpi:TREPR_2540 | -
rxn20471_c: (1R,6R)-6-hydroxy-2-succinylcyclohexa-2,4-diene-1-carboxylate hydrolyase (2-succinylbenzoate-forming) | SHCHC => Succinylbenzoate + H2O | cytosol | 4.2.1.113 | aap:NT05HA_0092 | -
rxn00965_c: 4-Hydroxybenzoyl-CoA hydrolase | 4-Hydroxybenzoyl-CoA + H2O => 4-Hydroxybenzoate + CoA + H+ | cytosol | 3.1.2.23 | ppse:BN5_3084 | -
rxn32357_c: R05614 | 2-Octaprenyl-3-methyl-5-hydroxy-6-methoxy-1,4-benzoquinone + S-Adenosyl-L-methionine <=> Ubiquinone-8 + S-Adenosyl-homocysteine + 3 H+ | cytosol | 2.1.1.64 | cohn:KCTCHS21_33550 | -
rxn03395_c: S-Adenosyl-L-Methionine:3-(All-Trans-Octaprenyl)Benzene-1,2-Diol 2-O-Methyltransferase | 2-Octaprenyl-6-hydroxyphenol + S-Adenosyl-L-methionine <=> 2-Octaprenyl-6-methoxyphenol + S-Adenosyl-homocysteine + H+ | cytosol | 2.1.1.222 | cohn:KCTCHS21_33550 | -
rxn33220_c: S-Adenosyl-L-Methionine:3-Polyprenylcatechol 1-O-Methyltransferase; | 3-Polyprenylcatechol + S-Adenosyl-L-methionine <=> 2-Polyprenyl-6-methoxyphenol + S-Adenosyl-homocysteine + H+ | cytosol | 2.1.1.-, 2.1.1.222 | cohn:KCTCHS21_33550 | -
rxn15785_c: R08781 | 2-Polyprenyl-3-methyl-5-hydroxy-6-methoxy-1,4-benzoquinone + S-Adenosyl-L-methionine <=> Q + S-Adenosyl-homocysteine | cytosol | 2.1.1.114, 2.1.1.64 | cohn:KCTCHS21_33550 | -

Genes: pta:HPL003_03345, mzh:Mzhil_1248, vga:BSQ33_18820, mhi:Mhar_2273, ere:EUBREC_0560, ere:EUBREC_1390, mdv:C5Q96_00430, tpi:TREPR_2540, aap:NT05HA_0092, ppse:BN5_3084, cohn:KCTCHS21_33550